Vitamin B6 metabolism in Pseudodesulfovibrio aespoeensis Aspo-2
Subsystem of KBase model GCF_000176915.2, a genome-scale metabolic model of Pseudodesulfovibrio aespoeensis Aspo-2. It holds 5 reactions and 5 genes.
The model file names no subsystems; reactions are grouped by the subsystem or pathway that their identifiers have in BiGG, VMH, KEGG or MetaCyc, so a group may be only a fragment of its pathway.

1. pyridoxine 5'-phosphate synthase, EC 2.6.99.2
   1-deoxy-D-xylulose5-phosphate + 3-Amino-2-oxopropyl phosphate -> 2 H2O + Phosphate + H+ + Pyridoxine phosphate  (cytosol)
   Genes: DAES_RS08725

2. D-erythrose 4-phosphate:NAD+ oxidoreductase, EC 1.2.1.72
   H2O + NAD + D-Erythrose4-phosphate -> NADH + 2 H+ + 4-Phosphoerythronate  (cytosol)
   Genes: DAES_RS12815 and DAES_RS08765

3. NAD-dependent threonine 4-phosphate dehydrogenase, EC 1.1.1.262
   NAD + 4-(Phosphonooxy)-threonine <-> NADH + H+ + 2-Amino-3-oxo-4-phosphonooxybutyrate  (cytosol)
   Genes: DAES_RS11530

4. O-Phospho-4-hydroxy-L-threonine phospho-lyase (adding water), EC 4.2.3.1
   H2O + 4-(Phosphonooxy)-threonine -> Phosphate + 4-Hydroxy-L-threonine  (cytosol)
   Genes: DAES_RS06140

5. Pyridoxal 5-phosphate synthase
   L-Glutamine + Glyceraldehyde3-phosphate + D-Ribulose5-phosphate -> 3 H2O + Phosphate + Pyridoxal phosphate + L-Glutamate + H+  (cytosol)